Path2Models BMID000000141053: Phenylalanine, tyrosine and tryptophan biosynthesis
Organism: Buchnera aphidicola subsp. Acyrthosiphon pisum (strain TLW03)
19 reactions and 26 genes.
The model assigns no subsystems; reactions are grouped by the KEGG pathway of their KEGG reaction, so a group may be only a fragment of its pathway. Arrows are two-way because the pipeline did not curate directions.

1. L-serine hydro-lyase [adding 1-C-(indol-3-yl)glycerol 3-phosphate; L-tryptophan and glyceraldehyde-3-phosphate-forming], EC 4.2.1.20
   H2O + D-glyceraldehyde 3-phosphate + L-tryptophan zwitterion ⇌ L-serine + (1S,2R)-1-C-(indol-3-yl)glycerol 3-phosphate(2-)  (intracellular)
   Genes: CWQ_01475 or CWQ_01480 or MetaCyc_BU277_MONOMER or MetaCyc_BU278_MONOMER
   KEGG R02722

2. (1S,2R)-1-C-(indol-3-yl)glycerol 3-phosphate D-glyceraldehyde-3-phosphate-lyase, EC 4.1.2.8, 4.2.1.20
   indole + D-glyceraldehyde 3-phosphate ⇌ (1S,2R)-1-C-(indol-3-yl)glycerol 3-phosphate(2-)  (intracellular)
   Genes: CWQ_01475
   KEGG R02340

3. 1-(2-Carboxyphenylamino)-1-deoxy-D-ribulose-5-phosphate carboxy-lyase(cyclizing), EC 4.1.1.48
   H(+) + 1-(2-carboxylatophenylamino)-1-deoxy-D-ribulose 5-phosphate(3-) ⇌ CO(2) + H2O + (1S,2R)-1-C-(indol-3-yl)glycerol 3-phosphate(2-)  (intracellular)
   Genes: MetaCyc_BU279_MONOMER
   KEGG R03508

4. prephenate hydro-lyase (decarboxylating; phenylpyruvate-forming), EC 1.3.1.12, 4.2.1.51, 4.2.1.91
   H(+) + prephenate ⇌ CO(2) + H2O + keto-phenylpyruvate  (intracellular)
   Genes: CWQ_02110 or MetaCyc_BU392_MONOMER
   KEGG R01373

5. L-arogenate hydro-lyase (decarboxylating; L-phenylalanine-forming), EC 4.2.1.51, 4.2.1.91
   H(+) + L-arogenate(1-) ⇌ CO(2) + H2O + L-phenylalanine  (intracellular)
   Genes: CWQ_02110
   KEGG R00691

6. L-serine hydro-lyase (adding indole; L-tryptophan-forming), EC 4.2.1.122, 4.2.1.20
   H2O + L-tryptophan zwitterion ⇌ indole + L-serine  (intracellular)
   Genes: CWQ_01480 or CWQ_01475
   KEGG R00674

7. Phosphoenolpyruvate:D-erythrose-4-phosphate C-(1-carboxyvinyl)transferase (phosphate hydrolysing, 2-carboxy-2-oxoethyl-forming), EC 2.5.1.54, 4.1.2.15
   H2O + D-erythrose 4-phosphate(2-) + phosphoenolpyruvate ⇌ 7-phospho-2-dehydro-3-deoxy-D-arabino-heptonate + phosphate  (intracellular)
   Genes: CWQ_00655 or MetaCyc_BU124_MONOMER
   KEGG R01826

8. 2-Dehydro-3-deoxy-D-arabino-heptonate 7-phosphate phosphate-lyase (cyclyzing), EC 4.2.3.4, 4.6.1.3
   (-)-3-dehydroquinate + phosphate ⇌ 7-phospho-2-dehydro-3-deoxy-D-arabino-heptonate  (intracellular)
   Genes: CWQ_02870 or MetaCyc_BU538_MONOMER
   KEGG R03083

9. N-(5-Phospho-D-ribosyl)anthranilate:pyrophosphate phosphoribosyl-transferase, EC 2.4.2.18
   anthranilate + 5-phosphoribosyl diphosphate ⇌ diphosphate(3-) + N-(5-phosphonato-beta-D-ribosyl)anthranilate  (intracellular)
   Genes: CWQ_01495 or MetaCyc_BU280_MONOMER
   KEGG R01073

10. N-(5-Phospho-beta-D-ribosyl)anthranilate ketol-isomerase, EC 5.3.1.24
   N-(5-phosphonato-beta-D-ribosyl)anthranilate ⇌ 1-(2-carboxylatophenylamino)-1-deoxy-D-ribulose 5-phosphate(3-)  (intracellular)
   Genes: MetaCyc_BU279_MONOMER
   KEGG R03509

11. Phosphoenolpyruvate:3-phosphoshikimate 5-O-(1-carboxyvinyl)-transferase, EC 2.5.1.19
   3-phosphoshikimate + phosphoenolpyruvate ⇌ 5-O-(1-carboxylatovinyl)-3-phosphonatoshikimate + phosphate  (intracellular)
   Genes: CWQ_01660 or MetaCyc_BU311_MONOMER
   KEGG R03460

12. 5-O-(1-Carboxyvinyl)-3-phosphoshikimate phosphate-lyase (chorismate-forming), EC 4.2.3.5
   chorismate(2-) + phosphate ⇌ 5-O-(1-carboxylatovinyl)-3-phosphonatoshikimate  (intracellular)
   Genes: CWQ_00495 or MetaCyc_BU097_MONOMER
   KEGG R01714

13. ATP:shikimate 3-phosphotransferase, EC 2.7.1.71
   H(+) + 3-phosphoshikimate + ADP ⇌ ATP + shikimate  (intracellular)
   Genes: CWQ_02875 or MetaCyc_BU539_MONOMER
   KEGG R02412

14. Shikimate:NADP+ 3-oxidoreductase, EC 1.1.1.25, 1.1.1.282
   H(+) + NADPH + 3-Dehydroshikimate ⇌ NADP(+) + shikimate  (intracellular)
   Genes: CWQ_02630 or MetaCyc_BU493_MONOMER
   KEGG R02413

15. Shikimate:pyrroloquinoline-quinone 3-oxidoreductase, EC 1.1.5.8, 1.1.99.25
   3-Dehydroshikimate + pyrroloquinoline quinol(3-) ⇌ pyrroloquinoline quinone + shikimate  (intracellular)
   Genes: CWQ_02630
   KEGG R02415

16. shikimate:NAD+ 3-oxidoreductase, EC 1.1.1.-, 1.1.1.25, 1.1.1.282
   H(+) + NADH(2-) + 3-Dehydroshikimate ⇌ shikimate + NAD(+)  (intracellular)
   Genes: CWQ_02630
   KEGG R06847

17. 3-Dehydroquinate hydro-lyase, EC 4.2.1.10
   H2O + 3-Dehydroshikimate ⇌ (-)-3-dehydroquinate  (intracellular)
   Genes: CWQ_02155 or MetaCyc_BU399_MONOMER
   KEGG R03084

18. Chorismate pyruvate-lyase (amino-accepting), EC 4.1.3.27
   H(+) + anthranilate + pyruvate + L-glutamate ⇌ chorismate(2-) + L-glutamine zwitterion  (intracellular)
   Genes: MetaCyc_BUPT01_MONOMER or MetaCyc_BUPT02_MONOMER or MetaCyc_BUPT04_MONOMER
   KEGG R00986

19. Chorismate pyruvatemutase, EC 5.4.99.5
   chorismate(2-) ⇌ prephenate  (intracellular)
   Genes: CWQ_02110 or MetaCyc_BU392_MONOMER
   KEGG R01715